One subsystem of P.put_malonate (SBGlab/introduccion_a_FLYCOP), a genome-scale metabolic model of Pseudomonas putida KT2440: 3 reactions and 3 genes.
The model file names no subsystems; reactions are grouped by the subsystem or pathway that their identifiers have in BiGG, VMH, KEGG or MetaCyc, so a group may be only a fragment of its pathway.

- 2 Cob(II)yrinate a,c diamide + Nicotinamide adenine dinucleotide - reduced => 2 Cob(I)yrinate a,c diamide + H+ + Nicotinamide adenine dinucleotide in the cytosol. Cob(II)yrinic acid a,c-diamide reductase, encoded by PP_1674.
- Adenosyl-cobyric acid + ATP + 1-Aminopropan-2-ol => Adenosyl cobinamide + ADP + H+ + Phosphate in the cytosol. Adenosylcobinamide-phosphate synthase (EC 6.3.1.10), encoded by PP_1676 and PP_1675.
- Adenosyl-cobyric acid + ATP + D-1-Aminopropan-2-ol O-phosphate => Adenosyl cobinamide phosphate + ADP + H+ + Phosphate in the cytosol. Adenosylcobinamide-phosphate synthase (EC 6.3.1.10), encoded by PP_1676 and PP_1675.

Genes: PP_1674, PP_1676, PP_1675

Subsystem: Vitamins and Cofactor Biosynthesis